Mada85 (Talon-Jost/SynCom): TCA cycle V (2-oxoglutarate synthase)
Organism: an organism or community that the file does not name
26 reactions and 10 genes.

1. (S)-malate:NAD+ oxidoreductase (rxn00248_c0), EC 1.1.1.37
   NAD + L-Malate <=> H+ + NADH + Oxaloacetate  (cytosol)
   Genes: gnl_DSMZ_unitig_0_quiver_consensus_2477618_2478604

2. acetyl-CoA:oxaloacetate C-acetyltransferase (thioester-hydrolysing) (rxn00256_c0), EC 2.3.3.3, 2.3.3.16, 2.3.3.1, 4.1.3.7
   H2O + Acetyl-CoA + Oxaloacetate => H+ + CoA + Citrate  (cytosol)
   Genes: gnl_DSMZ_unitig_0_quiver_consensus_685233_686501

3. citrate hydroxymutase (rxn00973_c0), EC 4.2.1.3, 4.2.1.4
   Citrate <=> Isocitrate  (cytosol)
   Genes: gnl_DSMZ_unitig_0_quiver_consensus_960319_962085

4. Isocitrate:NADP+ oxidoreductase (decarboxylating) (rxn00198_c0), EC 1.1.1.42
   NADP + Isocitrate => CO2 + 2-Oxoglutarate + NADPH  (cytosol)
   Genes: gnl_DSMZ_unitig_0_quiver_consensus_2449663_2451873

5. 2-oxoglutarate synthase (rxn31312_c0), EC 1.2.7.3, 1.2.7.9
   H+ + CO2 + Succinyl-CoA + 2 Reducedferredoxin <=> 2-Oxoglutarate + CoA + 2 Oxidizedferredoxin  (cytosol)
   Genes: gnl_DSMZ_unitig_0_quiver_consensus_482711_480885

6. Isocitrate:NADP+ oxidoreductase (decarboxylating) (rxn01387_c0), EC 1.1.1.42
   NADP + Isocitrate <=> H+ + NADPH + Oxalosuccinate  (cytosol)
   Genes: gnl_DSMZ_unitig_0_quiver_consensus_2449663_2451873

7. oxalosuccinate carboxy-lyase (2-oxoglutarate-forming) (rxn00199_c0), EC 1.1.1.42
   H+ + Oxalosuccinate => CO2 + 2-Oxoglutarate  (cytosol)
   Genes: gnl_DSMZ_unitig_0_quiver_consensus_2449663_2451873

8. Isocitrate:NADP+ oxidoreductase (rxn15278_c0), EC 1.1.1.42
   NADP + D-threo-Isocitric acid <=> H+ + NADPH + Oxalosuccinate  (cytosol)
   Genes: gnl_DSMZ_unitig_0_quiver_consensus_2449663_2451873

9. Isocitrate:NADP+ oxidoreductase (rxn15279_c0), EC 1.1.1.42
   NADP + D-erythro-Isocitric acid <=> H+ + NADPH + Oxalosuccinate  (cytosol)
   Genes: gnl_DSMZ_unitig_0_quiver_consensus_2449663_2451873

10. isocitrate hydro-lyase (cis-aconitate-forming) (rxn01388_c0), EC 4.2.1.3, 4.2.1.4
   Isocitrate <=> H2O + cis-Aconitate  (cytosol)
   Genes: gnl_DSMZ_unitig_0_quiver_consensus_960319_962085

11. citrate hydro-lyase (cis-aconitate-forming) (rxn00974_c0), EC 4.2.1.3, 4.2.1.4
   Citrate <=> H2O + cis-Aconitate  (cytosol)
   Genes: gnl_DSMZ_unitig_0_quiver_consensus_960319_962085

12. isocitrate hydro-lyase (cis-aconitate-forming) (rxn15280_c0), EC 4.2.1.3, 4.2.1.4
   D-threo-Isocitric acid <=> H2O + cis-Aconitate  (cytosol)
   Genes: gnl_DSMZ_unitig_0_quiver_consensus_960319_962085

13. isocitrate hydro-lyase (cis-aconitate-forming) (rxn15281_c0), EC 4.2.1.3, 4.2.1.4
   D-erythro-Isocitric acid <=> H2O + cis-Aconitate  (cytosol)
   Genes: gnl_DSMZ_unitig_0_quiver_consensus_960319_962085

14. citrate hydroxymutase (rxn15171_c0), EC 4.2.1.3, 4.2.1.4
   Citrate <=> D-threo-Isocitric acid  (cytosol)
   Genes: gnl_DSMZ_unitig_0_quiver_consensus_960319_962085

15. Isocitrate:NADP+ oxidoreductase (decarboxylating) (rxn15022_c0), EC 1.1.1.42
   NADP + D-threo-Isocitric acid => CO2 + 2-Oxoglutarate + NADPH  (cytosol)
   Genes: gnl_DSMZ_unitig_0_quiver_consensus_2449663_2451873

16. citrate hydroxymutase (rxn15172_c0), EC 4.2.1.3, 4.2.1.4
   Citrate <=> D-erythro-Isocitric acid  (cytosol)
   Genes: gnl_DSMZ_unitig_0_quiver_consensus_960319_962085

17. Isocitrate:NADP+ oxidoreductase (decarboxylating) (rxn15023_c0), EC 1.1.1.42
   NADP + D-erythro-Isocitric acid => CO2 + 2-Oxoglutarate + NADPH  (cytosol)
   Genes: gnl_DSMZ_unitig_0_quiver_consensus_2449663_2451873

18. (S)-malate hydro-lyase (fumarate-forming) (rxn00799_c0), EC 4.2.1.2
   L-Malate <=> H2O + Fumarate  (cytosol)
   Genes: gnl_DSMZ_unitig_0_quiver_consensus_3124654_3123254

19. fumarate reductase (rxn08527_c0), EC 1.3.5.1
   Fumarate + Menaquinol 8 => Succinate + Menaquinone 8  (cytosol)
   Genes: gnl_DSMZ_unitig_0_quiver_consensus_2627050_2626478 and gnl_DSMZ_unitig_0_quiver_consensus_2628999_2627053

20. Succinate:CoA ligase (ADP-forming) (rxn00285_c0), EC 6.2.1.5
   ATP + CoA + Succinate <=> Phosphate + ADP + Succinyl-CoA  (cytosol)
   Genes: gnl_DSMZ_unitig_0_quiver_consensus_2492731_2491850 and gnl_DSMZ_unitig_0_quiver_consensus_2493931_2492789

21. fumarate reductase complex (i.e. FRD, involved in anaerobic respiration, repressed in aerobic respiration) (rxn09272_c0), EC 1.3.5.1
   Succinate + Ubiquinone-8 => Fumarate + Ubiquinol-8  (cytosol)
   Genes: gnl_DSMZ_unitig_0_quiver_consensus_2628999_2627053

22. fumarate reductase (rxn08528_c0), EC 1.3.5.1
   Fumarate + 2-Demethylmenaquinol 8 => Succinate + 2-Demethylmenaquinone 8  (cytosol)
   Genes: gnl_DSMZ_unitig_0_quiver_consensus_2627050_2626478 and gnl_DSMZ_unitig_0_quiver_consensus_2628999_2627053

23. Succinic dehydrogenase (rxn09417_c0), EC 1.3.5.1
   Succinate + Ubiquinone-6 => Fumarate + Ubiquinol-6  (cytosol)
   Genes: gnl_DSMZ_unitig_0_quiver_consensus_2628999_2627053

24. succinate dehydrogenase (menaquinol 7:0 proton) (rxn13706_c0), EC 1.3.5.1
   Fumarate [cytosol] + mql7 [extracellular space] <=> Succinate [cytosol] + Menaquinone 7 [extracellular space]
   Genes: gnl_DSMZ_unitig_0_quiver_consensus_2627050_2626478 and gnl_DSMZ_unitig_0_quiver_consensus_2628999_2627053

25. succinate dehydrogenase (methylmenaquinol 7: 0proton) (rxn13707_c0), EC 1.3.5.1
   Fumarate [cytosol] + methymenaquinol 7 [extracellular space] => Succinate [cytosol] + methylmenaquinone 7 [extracellular space]
   Genes: gnl_DSMZ_unitig_0_quiver_consensus_2627050_2626478 and gnl_DSMZ_unitig_0_quiver_consensus_2628999_2627053

26. Itaconate:CoA ligase (ADP-forming) (rxn01731_c0), EC 6.2.1.5
   H+ + ATP + CoA + Itaconate <=> Phosphate + ADP + Itaconyl-CoA  (cytosol)
   Genes: gnl_DSMZ_unitig_0_quiver_consensus_2492731_2491850 and gnl_DSMZ_unitig_0_quiver_consensus_2493931_2492789